Mus musculus (BaloniLab/iMiceBrain): Aminosugar metabolism
Organism: Mus musculus
31 reactions and 28 genes.

reaction | equation | compartment | EC | gene rule | PMID
N-acetylgalactosamine kinase | Adenosine Triphosphate + N-Acetyl-D-Galactosamine => Adenosine Diphosphate + Proton + N-Acetyl-D-Galactosamine 1-Phosphate | cytoplasm | 2.7.1.157, 2.7.1.162 | - | -
UDP-N-acetylgalactosamine diphosphorylase | Proton + N-Acetyl-D-Galactosamine 1-Phosphate + Uridine-5'-TrIphosphate => Diphosphate + Uridine-5'-Diphosphate-N-Acetyl-D-Galactosamine | cytoplasm | 2.7.7.83 | - | -
UDP-N-acetylglucosamine 4-epimerase | Uridine-5'-Diphosphate-N-Acetyl-Alpha-D-Glucosamine <=> Uridine-5'-Diphosphate-N-Acetyl-D-Galactosamine | cytoplasm | 5.1.3.2, 5.1.3.7 | Gale | -
N-acetylgalactosamine kinase (ITP) | N-Acetyl-D-Galactosamine + Iinosine-5'-Triphosphate => Proton + N-Acetyl-D-Galactosamine 1-Phosphate + Inosine-5'-Diphosphate | cytoplasm | - | - | -
N-Acetylneuraminate 9-phosphate pyruvate-lyase (pyruvate-phosphorylating) | Water + Phosphoenolpyruvate + D-Mannose 6-Phosphate => Orthophosphate + 2-Keto-3-Deoxy-D-Glycero-D-Galactononic Acid 9-Phosphate | cytoplasm | - | Nans | -
2-keto-3deoxy-D-glycero-D-galactononic acid phosphohydrolase | Water + 2-Keto-3-Deoxy-D-Glycero-D-Galactononic Acid 9-Phosphate => Orthophosphate + 2-Keto-3-Deoxy-D-Glycero-D-Galactononic Acid | cytoplasm | - | - | -
CHTNASE | 2 Water + Chitin => 3 N-Acetyl-D-Glucosamine | cytoplasm | - | Chia1 or Mansc1 or Chit1 | -
N-acetylglucosamine kinase | Adenosine Triphosphate + N-Acetyl-D-Glucosamine => Adenosine Diphosphate + Proton + N-Acetyl-D-Glucosamine 6-Phosphate | cytoplasm | 2.7.1.59 | Nagk | -
Phosphoacetylglucosamine mutase | N-Acetyl-D-Glucosamine 6-Phosphate <=> N-Acetyl-D-Glucosamine 1-Phosphate | cytoplasm | 5.4.2.3 | Pgm3 | -
UDP-N-acetylglucosamine diphosphorylase | Proton + N-Acetyl-D-Glucosamine 1-Phosphate + Uridine-5'-TrIphosphate => Diphosphate + Uridine-5'-Diphosphate-N-Acetyl-Alpha-D-Glucosamine | cytoplasm | 2.7.7.23 | Uap1 or Uap1l1 | -
UDP-N-acetyl-D-glucosamine 2-epimerase (Hydrolysis) | Water + Uridine-5'-Diphosphate-N-Acetyl-Alpha-D-Glucosamine => Proton + Uridine Diphosphate + N-Acetyl-D-Mannosamine | cytoplasm | 3.2.1.183, 5.1.3.14, 5.1.3.7 | Gne | -
N-Acetylneuraminate lyase | N-Acetylneuraminate <=> Pyruvate + N-Acetyl-D-Mannosamine | cytoplasm | 4.1.3.3 | - | -
N-acetyl-D-mannosamine kinase | Adenosine Triphosphate + N-Acetyl-D-Mannosamine => Adenosine Diphosphate + Proton + N-Acetyl-D-Mannosamine 6-Phosphate | cytoplasm | 2.7.1.60 | Gne or Nagk | -
N-Acetylneuraminate 9-phosphate pyruvate-lyase (pyruvate-phosphorylating) | Water + N-Acetyl-D-Mannosamine 6-Phosphate + Phosphoenolpyruvate => Orthophosphate + N-Acetylneuraminate 9-Phosphate | cytoplasm | 2.5.1.57 | Nans | -
N-Acetylneuraminate 9-phosphate phosphohydrolase | Water + N-Acetylneuraminate 9-Phosphate => Orthophosphate + N-Acetylneuraminate | cytoplasm | 3.1.3.29 | Nanp or Acp5 or Acp6 | -
CTP:N-acylneuraminate cytidylyltransferase | N-Acetylneuraminate + Cytidine-5'-Triphosphate => Diphosphate + Cytidine-5'-Monophosphate-N-Acetyl-Beta-Neuraminate | cytoplasm | 2.7.7.43 | Cmas | -
CMP-N-acetylneuraminate,ferrocytochrome-b5:oxygen oxidoreductase | Oxygen + 2 Proton + Cytidine-5'-Monophosphate-N-Acetyl-Beta-Neuraminate + 2 Ferrocytochrome b5 => Water + CMP-N-glycoloylneuraminate + 2 Ferricytochrome b5 | cytoplasm | - | Cmas | -
CTP:N-glycoloylneuraminate cytidylyltransferase | Cytidine-5'-Triphosphate + NeuNGc <=> Diphosphate + CMP-N-glycoloylneuraminate | cytoplasm | - | Cmas | -
N-acetylneuraminate,ferrocytochrome-b5:oxygen oxidoreductase | Oxygen + 2 Proton + N-Acetylneuraminate + 2 Ferrocytochrome b5 => Water + 2 Ferricytochrome b5 + NeuNGc | cytoplasm | - | Cmas | -
N-acetylglucosamine 2-epimerase | N-Acetyl-D-Glucosamine <=> N-Acetyl-D-Mannosamine | cytoplasm | 5.1.3.8 | Renbp | -
N-acetylglucosamine-6-phosphate deacetylase | Water + N-Acetyl-D-Glucosamine 6-Phosphate => D-Glucosamine-6-Phosphate + Acetate | cytoplasm | 3.5.1.25 | Amdhd2 | -
N acetylglucosamine 6 phosphate synthase | Acetyl Coenzyme A + D-Glucosamine-6-Phosphate => Proton + N-Acetyl-D-Glucosamine 6-Phosphate + Coenzyme A | cytoplasm | 2.3.1.4 | Gnpnat1 | -
Glucosamine-6-phosphate deaminase | Water + D-Glucosamine-6-Phosphate => Ammonium + D-Fructose 6-Phosphate | cytoplasm | 3.5.99.6 | Gnpda2 or Gnpda1 | -
Glutamine-fructose-6-phosphate transaminase | L-Glutamine + D-Fructose 6-Phosphate => L-Glutamate + D-Glucosamine-6-Phosphate | cytoplasm | 2.6.1.16 | Gfpt1 or Gfpt2 | -
CMP sialic acid synthase, nuclear | N-Acetylneuraminate + Cytidine-5'-Triphosphate => Cytidine-5'-Monophosphate-N-Acetyl-Beta-Neuraminate + Diphosphate | nucleus | 2.7.7.43 | Cmas | -
Hexokinase (D-glucosamine:ATP) | Adenosine Triphosphate + D-Glucosamine => Adenosine Diphosphate + Proton + D-Glucosamine-6-Phosphate | cytoplasm | 2.7.1.1, 2.7.1.8 | Gck or Hk2 or Hk1 or Hkdc1 or Hk3 | -
UDP-N-acetyl-D-glucosamine 2-epimerase Aminosugars metabolism EC:5.1.3.14 | Water + Uridine-5'-Diphosphate-N-Acetyl-Alpha-D-Glucosamine => Proton + Uridine Diphosphate + N-Acetyl-D-Mannosamine | endoplasmic_reticulum | 3.2.1.183, 5.1.3.14, 5.1.3.7 | Gne | -
Glycolysis / Glyconeogenesis EC:2.7.1.1 | Iinosine-5'-Triphosphate + D-Glucosamine => Proton + Inosine-5'-Diphosphate + D-Glucosamine-6-Phosphate | cytoplasm | 2.7.1.1 | Hk1 or Hk2 or Hk3 | -
Glycolysis / Glyconeogenesis EC:2.7.1.1 | Deoxyadenosine Triphosphate + D-Glucosamine => Proton + D-Glucosamine-6-Phosphate + Deoxyadenosine Diphosphate | cytoplasm | 2.7.1.1 | Hk1 or Hk2 or Hk3 | -
GDP-L-fucose:NADP+ 4-oxidoreductase (3,5-epimerizing) Fructose and mannose metabolism EC:1.1.1.271 | Proton + Nicotinamide Adenine Dinucleotide - Reduced + Guanosine-5'-Diphosphate-4-Dehydro-6-Deoxy-Alpha-D-Mannose => Nicotinamide Adenine Dinucleotide + Guanosine-5'-Diphosphate-L-Fucose | cytoplasm | 1.1.1.271 | Gfus | -
UDP-D-Glucuronate Carboxy-Lyase (UDP-D-Xylose-Forming) | Proton + Uridine-5'-Diphosphate-Glucuronate => Carbon Dioxide + Uridine-5'-Diphosphate-Alpha-D-Xylose | endoplasmic_reticulum | - | Uxs1 | -

Genes: Gnpnat1, Nagk, Pgm3, Nans, Nanp, Acp5, Acp6, Chia1, Mansc1, Chit1, Cmas, Gck, Hk2, Hk1, Hkdc1, Hk3, Gne, Gfus, Gfpt1, Gfpt2, Gale, Uap1, Uap1l1, Amdhd2, Gnpda2, Gnpda1, Renbp, Uxs1